A KEGG organism pathway
Organism: Arthrobacter sp. Helios (Prokaryotes > Bacteria > Actinomycetota > Arthrobacter)
Genes are placed on KEGG's reference pathway by orthology. The organism may not use every step.
Only part of this genome's gene assignments is listed here.

Reactions
  Hexadecanoic acid => Palmitoyl-CoA. ATP + Hexadecanoic acid + CoA <=> AMP + Palmitoyl-CoA + Diphosphate (R01280, EC 6.2.1.3). Catalysed by long-chain-fatty-acid---CoA ligase: ArtHe_02450.
  Long-chain fatty acid => Long-chain acyl-CoA. ATP + Long-chain fatty acid + CoA <=> AMP + Diphosphate + Long-chain acyl-CoA (R00390, EC 6.2.1.3). Catalysed by long-chain-fatty-acid---CoA ligase: ArtHe_02450.

This pathway is Fatty acid biosynthesis - Arthrobacter sp. Helios.
KEGG pathway artl00061
Class: Metabolism > Lipid metabolism

Modules complete in this genome
  beta-Oxidation, acyl-CoA synthesis (M00086)
